One carbon pool by folate in Lachnospiraceae bacterium TWA4
Subsystem of 1392836.0 (lanl/friendlyNets), a genome-scale metabolic model of Lachnospiraceae bacterium TWA4. It holds 10 reactions and 9 genes.
The model file names no subsystems; reactions are grouped by the subsystem or pathway that their identifiers have in BiGG, VMH, KEGG or MetaCyc, so a group may be only a fragment of its pathway.

reaction | equation | compartment | EC | gene rule | PMID
5-methyltetrahydrofolate:NADP+ oxidoreductase | NADP + 5-Methyltetrahydrofolate <-> NADPH + 5-10-Methylenetetrahydrofolate + H+ | cytosol | 1.5.1.20 | KIR03278.1 | -
5,10-methylenetetrahydrofolate:NADP+ oxidoreductase | NADP + 5-10-Methylenetetrahydrofolate <-> 5-10-Methenyltetrahydrofolate + NADPH | cytosol | 1.5.1.5 | KIR03274.1 | -
5,10-Methenyltetrahydrofolate 5-hydrolase(decyclizing) | H2O + 5-10-Methenyltetrahydrofolate <-> H+ + 10-Formyltetrahydrofolate | cytosol | 3.5.4.9 | KIR03274.1 | -
5-Formiminotetrahydrofolate ammonia-lyase (cyclizing) | NH3 + 5-10-Methenyltetrahydrofolate -> 5-Formiminotetrahydrofolate + 2 H+ | cytosol | 4.3.1.4 | KIR03273.1 | -
rxn03005 | N-Formyl-GAR + 2 H+ + Tetrahydrofolate <-> GAR + H2O + 5-10-Methenyltetrahydrofolate | cytosol | 2.1.2.2 | KIR01646.1 | -
S-Aminomethyldihydrolipoylprotein:(6S)-tetrahydrofolate aminomethyltransferase (ammonia-forming) | H2O + 5-10-Methenyltetrahydrofolate <-> H+ + 5-Formyltetrahydrofolate | cytosol | 2.1.2.10 | KIR02708.1 | -
5-Formyltetrahydrofolate cyclo-ligase (ADP-forming) | 5-Formyltetrahydrofolate + ATP -> ADP + Phosphate + 5-10-Methenyltetrahydrofolate | cytosol | 6.3.3.2 | KIR01874.1 | -
Formate:tetrahydrofolate ligase (ADP-forming) | ATP + Formate + Tetrahydrofolate -> ADP + Phosphate + 10-Formyltetrahydrofolate | cytosol | 6.3.4.3 | KIR02736.1 or KIR03272.1 | -
5,6,7,8-Tetrahydrofolate:NADP+ oxidoreductase | NADP + Tetrahydrofolate <-> NADPH + H+ + Dihydrofolate | cytosol | 1.5.1.3 | KIR02727.1 | -
Dihydrofolate:NADP+ oxidoreductase | Dihydrofolate + NADP <-> Folate + NADPH + H+ | cytosol | 1.5.1.3 | KIR02727.1 | -

Genes: KIR03278.1, KIR03274.1, KIR03273.1, KIR01874.1, KIR02736.1, KIR03272.1, KIR01646.1, KIR02708.1, KIR02727.1